A KEGG organism pathway
Organism: Cervus canadensis (wapiti) (Eukaryotes > Animals > Mammals > Artiodactyla) (part 11 of 15)
The steps and any description are KEGG's general ones. This genome's genes are matched to them by orthology.

[Further reactions]
- Estriol <=> 16alpha-Hydroxyestrone. Estriol + NADP+ <=> 16alpha-Hydroxyestrone + NADPH + H+ (R04682, EC 1.1.1.62). Catalysed by 17beta-estradiol 17-dehydrogenase: HSD17B1; 17beta-estradiol 17-dehydrogenase / very-long-chain 3-oxoacyl-CoA reductase: 122421629, HSD17B12; 17beta-estradiol 17-dehydrogenase / 3alpha(17beta)-hydroxysteroid dehydrogenase (NAD+): HSD17B2; 17beta-estradiol 17-dehydrogenase / all-trans-retinol dehydrogenase (NAD+) / 3alpha(17beta)-hydroxysteroid dehydrogenase (NAD+): 122427641; 17beta-estradiol 17-dehydrogenase / 3alpha(17beta)-hydroxysteroid dehydrogenase (NAD+) / 3-oxoacyl-[acyl-carrier protein] reductase alpha subunit: HSD17B8; 17beta-estradiol 17-dehydrogenase / 3beta-hydroxysteroid 3-dehydrogenase: HSD17B7, 122432561.
- Estrone <=> Estradiol-17beta. Estradiol-17beta + NADP+ <=> Estrone + NADPH + H+ (R02353, EC 1.1.1.51, 1.1.1.62). Catalysed by 17beta-estradiol 17-dehydrogenase: HSD17B1; aldo-keto reductase family 1 member C3: 122447956, 122447958, 122447959, 122448269, 122448454, 122448455, 122448456, 122448511, 122448512, 122448583; 17beta-estradiol 17-dehydrogenase / very-long-chain 3-oxoacyl-CoA reductase: 122421629, HSD17B12; 17beta-estradiol 17-dehydrogenase / 3alpha(17beta)-hydroxysteroid dehydrogenase (NAD+): HSD17B2; 17beta-estradiol 17-dehydrogenase / all-trans-retinol dehydrogenase (NAD+) / 3alpha(17beta)-hydroxysteroid dehydrogenase (NAD+): 122427641; 17beta-estradiol 17-dehydrogenase / 3alpha(17beta)-hydroxysteroid dehydrogenase (NAD+) / 3-oxoacyl-[acyl-carrier protein] reductase alpha subunit: HSD17B8; 17beta-estradiol 17-dehydrogenase / 3beta-hydroxysteroid 3-dehydrogenase: HSD17B7, 122432561.
- Estrone <=> 16alpha-Hydroxyestrone. Estrone + H+ + Oxygen + NADPH <=> 16alpha-Hydroxyestrone + NADP+ + H2O (R02356, EC 1.14.14.1). Catalysed by cytochrome P450 family 3 subfamily A: 122432817, 122432818, 122432819, 122432820, 122432889.
- Thymidine <=> dTMP. ATP + Thymidine <=> ADP + dTMP (R01567, EC 2.7.1.21). Catalysed by thymidine kinase: TK2 (122420933), TK1 (122437428).
- dTMP <=> dTDP. dTDP + H2O <=> dTMP + Orthophosphate (R02092, EC 3.6.1.5). Catalysed by apyrase: ENTPD3, ENTPD8, ENTPD1.
- dTDP <=> dTTP. dTTP + H2O <=> dTDP + Orthophosphate (R02095, EC 3.6.1.5). Catalysed by apyrase: ENTPD3, ENTPD8, ENTPD1.
- dTTP <=> dTMP. dTTP + H2O <=> dTMP + Diphosphate (R11323, EC 3.6.1.9, 3.6.1.-). Catalysed by ectonucleotide pyrophosphatase/phosphodiesterase family member 1/3: ENPP1, ENPP3; putative bifunctional nucleoside triphosphate pyrophosphatase / methyltransferase: 122434352.
- Thymidine <=> dTMP. dTMP + H2O <=> Thymidine + Orthophosphate (R01569, EC 3.1.3.5, 3.1.3.89). Catalysed by 5'-nucleotidase: NT5C, NT5C1A, 122442041, NT5DC4, NT5M, NT5C2; 5'-deoxynucleotidase: HDDC2; 5'-nucleotidase: NT5E.
- iGb3-Cer + UDP-N-acetyl-D-galactosamine <=> iGb4-Cer. UDP-N-acetyl-D-galactosamine + iGb3-Cer <=> UDP + iGb4-Cer (R11321, EC 2.4.1.79). Catalysed by galactosylgalactosylglucosylceramide beta-D-acetylgalactosaminyltransferase: B3GALNT1.
- iGb4-Cer + UDP-N-acetyl-D-galactosamine <=> (Gal)2 (GalNAc)2 (Glc)1 (Cer)1. UDP-N-acetyl-D-galactosamine + iGb4-Cer <=> UDP + G02977 (R11322, EC 2.4.1.88). Catalysed by globoside alpha-N-acetylgalactosaminyltransferase: GBGT1 (122442307).
- Thomsen-Friedenreich antigen <=> Sialyl T antigen. CMP-N-acetylneuraminate + Thomsen-Friedenreich antigen <=> CMP + Sialyl T antigen (R05913, EC 2.4.3.4). Catalysed by beta-galactoside alpha-2,3-sialyltransferase (sialyltransferase 4A): ST3GAL1 (122450847); beta-galactoside alpha-2,3-sialyltransferase (sialyltransferase 4B): ST3GAL2 (122420376).
- Sialyl T antigen <=> (Gal)1 (GalNAc)1 (Neu5Ac)2 (Ser/Thr)1. CMP-N-acetylneuraminate + Sialyl T antigen <=> CMP + G00027 (R05914, EC 2.4.3.3, 2.4.3.7). Catalysed by N-acetylgalactosaminide alpha-2,6-sialyltransferase (sialyltransferase 7C): ST6GALNAC3 (122436804); N-acetylgalactosaminide alpha-2,6-sialyltransferase (sialyltransferase 7D): ST6GALNAC4 (122442199); alpha-N-acetylgalactosaminide alpha-2,6-sialyltransferase (sialyltransferase 7A): ST6GALNAC1 (122437155); alpha-N-acetylgalactosaminide alpha-2,6-sialyltransferase (sialyltransferase 7B): ST6GALNAC2 (122437142).
- (GalNAc)1 (GlcNAc)1 (Ser/Thr)1 <=> (Gal)1 (GalNAc)1 (GlcNAc)1 (Ser/Thr)1. UDP-D-galactose + G00031 <=> UDP + G00032 (R07628, EC 2.4.1.-). Catalysed by beta-1,4-galactosyltransferase 5: B4GALT5.
- HCO3- <=> CO2. HCO3- + H+ <=> CO2 + H2O (R10092, EC 4.2.1.1). Catalysed by carbonic anhydrase: CA5A (122420561), CA7 (122420835), CA14 (122434139), 122434823, CA12 (122443509), CA3 (122450825), CA1 (122450840), CA8 (122451206), CA13 (122451295), CA6 (122452119), CA9 (122452821); carbonic anhydrase 2: CA2 (122450824); carbonic anhydrase 4: CA4 (122449943).
- Starch <=> alpha-D-Glucose. Starch + H2O <=> D-Glucose + Starch (R01790, EC 3.2.1.3). Catalysed by maltase-glucoamylase: MGAM.
- Starch <=> Dextrin. Starch <=> Dextrin + Maltose (R02112, EC 3.2.1.1). Catalysed by alpha-amylase: 122436616, 122436618.
- Maltodextrin <=> Maltose. Maltodextrin + H2O <=> Maltose (R11262, EC 3.2.1.1). Catalysed by alpha-amylase: 122436616, 122436618.
- Maltose <=> D-Glucose. Maltose + H2O <=> 2 D-Glucose (R00028, EC 3.2.1.20). Catalysed by maltase-glucoamylase: MGAM; lysosomal alpha-glucosidase: GAA; neutral alpha-glucosidase C: GANC.
- S-Adenosyl-L-homocysteine <=> S-Adenosyl-L-methionine. S-Adenosyl-L-methionine + Glycine <=> S-Adenosyl-L-homocysteine + Sarcosine (R00367, EC 2.1.1.20). Catalysed by glycine N-methyltransferase: GNMT (122429153).
- 6-Pyruvoyltetrahydropterin <=> 6-Lactoyl-5,6,7,8-tetrahydropterin. 6-Lactoyl-5,6,7,8-tetrahydropterin + NADP+ <=> 6-Pyruvoyltetrahydropterin + NADPH + H+ (R04285, EC 1.1.1.184, 1.1.1.21). Catalysed by aldehyde reductase: 122435861, AKR1B1, AKR1B10; carbonyl reductase 1: 122445109, 122445460, 122445461.
- 6-Lactoyl-5,6,7,8-tetrahydropterin <=> Tetrahydrobiopterin. Tetrahydrobiopterin + NADP+ <=> 6-Lactoyl-5,6,7,8-tetrahydropterin + NADPH + H+ (R01813, EC 1.1.1.153). Catalysed by sepiapterin reductase: SPR.
- Tetrahydrobiopterin <=> Dihydrobiopterin. Dihydrobiopterin + NADH + H+ <=> Tetrahydrobiopterin + NAD+ (R01793, EC 1.5.1.34). Catalysed by dihydropteridine reductase: QDPR (122428268), 122435698.
- 7,8-Dihydrobiopterin <=> Sepiapterin. 7,8-Dihydrobiopterin + NADP+ <=> Sepiapterin + NADPH + H+ (R02975, EC 1.1.1.153, 1.1.1.184). Catalysed by sepiapterin reductase: SPR; carbonyl reductase 1: 122445109, 122445460, 122445461.
- Tetrahydrobiopterin <=> Dihydrobiopterin. Dihydrobiopterin + NADPH + H+ <=> Tetrahydrobiopterin + NADP+ (R01794, EC 1.5.1.34). Catalysed by dihydropteridine reductase: QDPR, 122435698.
- Tetrahydrobiopterin <=> 4a-Hydroxytetrahydrobiopterin. L-Phenylalanine + Tetrahydrobiopterin + Oxygen <=> L-Tyrosine + 4a-Hydroxytetrahydrobiopterin (R07211, EC 1.14.16.1). Catalysed by phenylalanine-4-hydroxylase: PAH.
- 4a-Hydroxytetrahydrobiopterin <=> Dihydrobiopterin. 4a-Hydroxytetrahydrobiopterin <=> Dihydrobiopterin + H2O (R04734, EC 4.2.1.96). Catalysed by 4a-hydroxytetrahydrobiopterin dehydratase: PCBD2 (122439907), PCBD1 (122446596).
- Tetrahydrobiopterin <=> 4a-Hydroxytetrahydrobiopterin. L-Tyrosine + Tetrahydrobiopterin + Oxygen <=> 3,4-Dihydroxy-L-phenylalanine + 4a-Hydroxytetrahydrobiopterin (R07212, EC 1.14.16.2). Catalysed by tyrosine 3-monooxygenase: TH.
- Tetrahydrobiopterin <=> 4a-Hydroxytetrahydrobiopterin. L-Tryptophan + Tetrahydrobiopterin + Oxygen <=> 5-Hydroxy-L-tryptophan + 4a-Hydroxytetrahydrobiopterin (R07213, EC 1.14.16.4). Catalysed by tryptophan 5-monooxygenase: TPH2, TPH1.
- Tetrahydrobiopterin <=> 6-(1'-Hydroxy-2'-oxopropyl)-tetrahydropterin. Tetrahydrobiopterin + NADP+ <=> 6-(1'-Hydroxy-2'-oxopropyl)-tetrahydropterin + NADPH + H+ (R11764, EC 1.1.1.21). Catalysed by aldehyde reductase: 122435861, AKR1B1, AKR1B10.
- 6-(1'-Hydroxy-2'-oxopropyl)-tetrahydropterin <=> 6-Pyruvoyltetrahydropterin. 6-(1'-Hydroxy-2'-oxopropyl)-tetrahydropterin + NADP+ <=> 6-Pyruvoyltetrahydropterin + NADPH + H+ (R11763, EC 1.1.1.153, 1.1.1.213). Catalysed by sepiapterin reductase: SPR; aldo-keto reductase family 1 member C3: 122447956, 122447958, 122447959, 122448269, 122448454, 122448455, 122448456, 122448511, 122448512, 122448583.
- Tetrahydrobiopterin <=> 7,8-Dihydrobiopterin. Tetrahydrobiopterin + NADP+ <=> 7,8-Dihydrobiopterin + NADPH + H+ (R11765, EC 1.5.1.3). Catalysed by dihydrofolate reductase: 122427650, 122438110, DHFR.
- Naringenin <=> Naringenin 7-O-beta-D-glucoside. Naringenin 7-O-beta-D-glucoside + H2O <=> Naringenin + beta-D-Glucose (R13081, EC 3.2.1.21). Catalysed by beta-glucosidase: 122422197, 122428455.
- N-Acetylneuraminate <=> N-Acetyl-D-mannosamine. N-Acetylneuraminate <=> N-Acetyl-D-mannosamine + Pyruvate (R01811, EC 4.1.3.3). Catalysed by N-acetylneuraminate lyase: NPL (122452397).
- Tyramine <=> 4-Hydroxyphenylacetaldehyde. Tyramine + H2O + Oxygen <=> 4-Hydroxyphenylacetaldehyde + Ammonia + Hydrogen peroxide (R02382, EC 1.4.3.21, 1.4.3.4). Catalysed by monoamine oxidase: MAOA, MAOB; primary-amine oxidase: 122441340, 122441363, AOC3, AOC2.
- Very-long-chain acyl-CoA <=> Very-long-chain trans-2,3-dehydroacyl-CoA. Very-long-chain acyl-CoA + NADP+ <=> Very-long-chain trans-2,3-dehydroacyl-CoA + NADPH + H+ (R10828, EC 1.3.1.93). Catalysed by very-long-chain enoyl-CoA reductase: TECR (122440561).
- 1,3-Diaminopropane <=> 3-Aminopropanal. 1,3-Diaminopropane + Oxygen + H2O <=> 3-Aminopropanal + Ammonia + Hydrogen peroxide (R03139, EC 1.4.3.21). Catalysed by primary-amine oxidase: 122441340, 122441363, AOC3, AOC2.
- (S)-4-Hydroxymandelonitrile <=> Dhurrin. Dhurrin + H2O <=> (S)-4-Hydroxymandelonitrile + beta-D-Glucose (R10035, EC 3.2.1.21). Catalysed by beta-glucosidase: 122422197, 122428455.
- Sphinganine <=> Sphinganine 1-phosphate. ATP + Sphinganine <=> ADP + Sphinganine 1-phosphate (R02976, EC 2.7.1.91). Catalysed by sphingosine kinase: SPHK2, SPHK1.
- Sphinganine 1-phosphate <=> Ethanolamine phosphate. Sphinganine 1-phosphate <=> Ethanolamine phosphate + Hexadecanal (R02464, EC 4.1.2.27). Catalysed by sphinganine-1-phosphate aldolase: SGPL1.
- Ethanolamine phosphate <=> Acetaldehyde. Ethanolamine phosphate + H2O <=> Acetaldehyde + Ammonia + Orthophosphate (R00748, EC 4.2.3.2). Catalysed by ethanolamine-phosphate phospho-lyase: ETNPPL (122422331).
- Sphinganine <=> Dihydroceramide. Dihydroceramide + H2O <=> Fatty acid + Sphinganine (R06518, EC 3.5.1.23). Catalysed by dihydroceramidase: ACER3 (122449668); acid ceramidase: ASAH1; neutral ceramidase: 122446694.
- Sphinganine <=> Sphinganine 1-phosphate. Sphinganine 1-phosphate + H2O <=> Sphinganine + Orthophosphate (R06520, EC 3.1.3.4). Catalysed by phospholipid phosphatase: PLPP3, 122440305, PLPP1; sphingosine-1-phosphate phosphatase 1: SGPP1 (122443737); sphingosine-1-phosphate phosphotase 2: SGPP2 (122426310).
- Phytosphingosine <=> Phytoceramide. Phytoceramide + H2O <=> Fatty acid + Phytosphingosine (R06528, EC 3.5.1.23). Catalysed by acid ceramidase: ASAH1; neutral ceramidase: 122446694.
- N-Acylsphingosine <=> Ceramide 1-phosphate. ATP + N-Acylsphingosine <=> ADP + Ceramide 1-phosphate (R01495, EC 2.7.1.138). Catalysed by ceramide kinase: CERK (122423865).
- N-Acylsphingosine <=> Sphingosine. Acyl-CoA + Sphingosine <=> CoA + N-Acylsphingosine (R01496, EC 2.3.1.291, 2.3.1.297, 2.3.1.298, 2.3.1.299). Catalysed by sphingoid base N-stearoyltransferase: CERS1; sphingoid base N-palmitoyltransferase: CERS5, CERS6; very-long-chain ceramide synthase: CERS2, CERS4; very-long-chain ceramide synthase / ultra-long-chain ceramide synthase: CERS3.
- Sphingosine <=> Psychosine. UDP-alpha-D-galactose + Sphingosine <=> UDP + Psychosine (R01928, EC 2.4.1.47). Catalysed by ceramide galactosyltransferase: UGT8.
- Sphingosine <=> Sphingosine 1-phosphate. Sphingosine 1-phosphate + H2O <=> Sphingosine + Orthophosphate (R06521, EC 3.1.3.4). Catalysed by phospholipid phosphatase: PLPP3, 122440305, PLPP1; sphingosine-1-phosphate phosphatase 1: SGPP1; sphingosine-1-phosphate phosphotase 2: SGPP2.
- Sphingosine <=> Psychosine. Psychosine + H2O <=> D-Galactose + Sphingosine (R13179, EC 3.2.1.46). Catalysed by galactosylceramidase: GALC (122443933).
- N-Acylsphingosine <=> Glucosylceramide. Glucosylceramide + H2O <=> D-Glucose + N-Acylsphingosine (R01498, EC 3.2.1.45). Catalysed by glucosylceramidase: GBA1 (122432594); non-lysosomal glucosylceramidase: GBA2 (122452820).
- N-Acylsphingosine <=> Sphingomyelin. Sphingomyelin + H2O <=> N-Acylsphingosine + Choline phosphate (R02541, EC 3.1.4.12). Catalysed by sphingomyelin phosphodiesterase: SMPD1 (122449600); sphingomyelin phosphodiesterase 2: SMPD2 (122422635); sphingomyelin phosphodiesterase 3: SMPD3 (122420367); sphingomyelin phosphodiesterase 4: SMPD4 (122455056); ectonucleotide pyrophosphatase/phosphodiesterase family member 7: 122432909, ENPP7 (122442436).
- N-Acylsphingosine <=> Galactosylceramide. Galactosylceramide + H2O <=> D-Galactose + N-Acylsphingosine (R03617, EC 3.2.1.46). Catalysed by galactosylceramidase: GALC.
- Galactosylceramide <=> GM4. Galactosylceramide + N-Acetylneuraminate <=> GM4 + H2O (R04018, EC 3.2.1.18). Catalysed by sialidase-1: NEU1 (122429886); sialidase-2/3/4: NEU4 (122428425), NEU2 (122437272), NEU3 (122449828).
- Galactosylceramide <=> Sulfatide. Sulfatide + H2O <=> Galactosylceramide + Sulfate (R04856, EC 3.1.6.8). Catalysed by arylsulfatase A: ARSA (122423995).
- N-Acylsphingosine <=> Ceramide 1-phosphate. Ceramide 1-phosphate + H2O <=> N-Acylsphingosine + Orthophosphate (R06522, EC 3.1.3.4). Catalysed by phospholipid phosphatase: PLPP3, 122440305, PLPP1; sphingosine-1-phosphate phosphatase 1: SGPP1; sphingosine-1-phosphate phosphotase 2: SGPP2.
- N-Acylsphingosine <=> Sphingomyelin. N-Acylsphingosine + Phosphatidylcholine <=> Sphingomyelin + 1,2-Diacyl-sn-glycerol (R08969, EC 2.7.8.27). Catalysed by sphingomyelin synthase / ceramide phosphoethanolamine synthase / phosphatidylethanolamine phospholipase C: SGMS2 (122422059), SGMS1 (122446202).
- S-(Hydroxymethyl)glutathione <=> S-Formylglutathione. S-(Hydroxymethyl)glutathione + NAD+ <=> S-Formylglutathione + NADH + H+ (R06983, EC 1.1.1.284). Catalysed by S-(hydroxymethyl)glutathione dehydrogenase / alcohol dehydrogenase: ADH5, 122441831.
- S-Formylglutathione <=> Formate. S-Formylglutathione + H2O <=> Formate + Glutathione (R00527, EC 3.1.2.12). Catalysed by S-formylglutathione hydrolase: ESD (122447539).
- (GlcNAc)2 (Man)5 (Asn)1 <=> (GlcNAc)3 (Man)5 (Asn)1. UDP-N-acetyl-D-glucosamine + G00012 <=> UDP + G00013 (R05983, EC 2.4.1.101). Catalysed by alpha-1,3-mannosyl-glycoprotein beta-1,2-N-acetylglucosaminyltransferase: MGAT1 (122439994).
- (GalNAc)2 (GlcA)1 (S)2 <=> DWA-2. G12336 + H2O <=> DWA-2 + N-Acetylgalactosamine 4-sulfate (R07825, EC 3.2.1.35). Catalysed by hyaluronoglucosaminidase: 122425091, HYAL2, HYAL1, HYAL4, 122437938, 122438594.
- Molybdoenzyme molybdenum cofactor <=> Thio-molybdenum cofactor. Molybdoenzyme molybdenum cofactor + L-Cysteine + Reduced acceptor + H+ <=> Thio-molybdenum cofactor + L-Alanine + H2O + Acceptor (R11583, EC 2.8.1.9). Catalysed by molybdenum cofactor sulfurtransferase: MOCOS (122425751).
- Dopamine <=> 3,4-Dihydroxyphenylacetaldehyde. Dopamine + H2O + Oxygen <=> 3,4-Dihydroxyphenylacetaldehyde + Ammonia + Hydrogen peroxide (R04300, EC 1.4.3.21, 1.4.3.4). Catalysed by monoamine oxidase: MAOA, MAOB; primary-amine oxidase: 122441340, 122441363, AOC3, AOC2.
- Dopamine <=> 3-Methoxytyramine. S-Adenosyl-L-methionine + Dopamine <=> S-Adenosyl-L-homocysteine + 3-Methoxytyramine (R04301, EC 2.1.1.6). Catalysed by catechol O-methyltransferase: TOMT (122449548), COMT (122454758).
- 3-Methoxytyramine <=> 3-Methoxy-4-hydroxyphenylacetaldehyde. 3-Methoxytyramine + H2O + Oxygen <=> 3-Methoxy-4-hydroxyphenylacetaldehyde + Hydrogen peroxide + Ammonia (R04890, EC 1.4.3.4). Catalysed by monoamine oxidase: MAOA, MAOB.
- 3-Methoxy-4-hydroxyphenylacetaldehyde <=> Homovanillate. 3-Methoxy-4-hydroxyphenylacetaldehyde + NAD+ + H2O <=> Homovanillate + NADH + H+ (R04888, EC 1.2.1.5). Catalysed by aldehyde dehydrogenase (NAD(P)+): ALDH3B1, 122431337, ALDH3A1.
- Homovanillate <=> 3,4-Dihydroxyphenylacetate. S-Adenosyl-L-methionine + 3,4-Dihydroxyphenylacetate <=> S-Adenosyl-L-homocysteine + Homovanillate (R03304, EC 2.1.1.6). Catalysed by catechol O-methyltransferase: TOMT, COMT.
- 3-Methoxy-4-hydroxyphenylacetaldehyde <=> Homovanillate. 3-Methoxy-4-hydroxyphenylacetaldehyde + NADP+ + H2O <=> Homovanillate + NADPH + H+ (R04889, EC 1.2.1.5). Catalysed by aldehyde dehydrogenase (NAD(P)+): ALDH3B1, 122431337, ALDH3A1.
- gamma-L-Glutamyl-L-cysteine <=> 5-Oxoproline + L-Cysteine (R02743, EC 4.3.2.9). Catalysed by gamma-glutamylcyclotransferase: GGCT (122438426).
- 5-Oxoproline <=> L-Glutamate. ATP + 5-Oxoproline + 2 H2O <=> ADP + Orthophosphate + L-Glutamate (R00251, EC 3.5.2.9). Catalysed by 5-oxoprolinase (ATP-hydrolysing): OPLAH (122451404).
- Propanoate <=> Propanoyl-CoA. ATP + Propanoate + CoA <=> AMP + Diphosphate + Propanoyl-CoA (R00925, EC 6.2.1.1, 6.2.1.17). Catalysed by acetyl-CoA synthetase: ACSS1, ACSS2; propionyl-CoA synthetase: ACSS3 (122427090).
- D-Tagatose 6-phosphate <=> D-Tagatose 1,6-bisphosphate. D-Tagatose 6-phosphate + ATP <=> D-Tagatose 1,6-bisphosphate + ADP (R03236, EC 2.7.1.11). Catalysed by 6-phosphofructokinase 1: PFKM, PFKL, PFKP.
- D-Tagatose 6-phosphate <=> D-Tagatose 1,6-bisphosphate. CTP + D-Tagatose 6-phosphate <=> CDP + D-Tagatose 1,6-bisphosphate (R03237, EC 2.7.1.11). Catalysed by 6-phosphofructokinase 1: PFKM, PFKL, PFKP.
- D-Tagatose 6-phosphate <=> D-Tagatose 1,6-bisphosphate. UTP + D-Tagatose 6-phosphate <=> UDP + D-Tagatose 1,6-bisphosphate (R03238, EC 2.7.1.11). Catalysed by 6-phosphofructokinase 1: PFKM, PFKL, PFKP.
- D-Tagatose 6-phosphate <=> D-Tagatose 1,6-bisphosphate. ITP + D-Tagatose 6-phosphate <=> IDP + D-Tagatose 1,6-bisphosphate (R03239, EC 2.7.1.11). Catalysed by 6-phosphofructokinase 1: PFKM, PFKL, PFKP.
- D-myo-Inositol 1,4,5-trisphosphate <=> 1D-myo-Inositol 1,4-bisphosphate. D-myo-Inositol 1,4,5-trisphosphate + H2O <=> 1D-myo-Inositol 1,4-bisphosphate + Orthophosphate (R03394, EC 3.1.3.56). Catalysed by inositol polyphosphate 5-phosphatase INPP5A: INPP5A; inositol polyphosphate 5-phosphatase INPP5J/K: INPP5J, INPP5K.
- 1D-myo-Inositol 1,4-bisphosphate <=> myo-Inositol 4-phosphate. 1D-myo-Inositol 1,4-bisphosphate + H2O <=> myo-Inositol 4-phosphate + Orthophosphate (R03393, EC 3.1.3.57). Catalysed by inositol polyphosphate 1-phosphatase: INPP1.
- myo-Inositol 4-phosphate <=> myo-Inositol. myo-Inositol 4-phosphate + H2O <=> myo-Inositol + Orthophosphate (R01186, EC 3.1.3.25). Catalysed by myo-inositol-1(or 4)-monophosphatase: IMPA2, IMPA1.
- D-myo-Inositol 1,4,5-trisphosphate <=> 1D-myo-Inositol 1,3,4,5-tetrakisphosphate. 1D-myo-Inositol 1,3,4,5-tetrakisphosphate + H2O <=> D-myo-Inositol 1,4,5-trisphosphate + Orthophosphate (R03434, EC 3.1.3.62). Catalysed by multiple inositol-polyphosphate phosphatase / 2,3-bisphosphoglycerate 3-phosphatase: MINPP1.
- 1D-myo-Inositol 1,3,4,5-tetrakisphosphate <=> 1D-myo-Inositol 1,3,4-trisphosphate. ATP + 1D-myo-Inositol 1,3,4-trisphosphate <=> ADP + 1D-myo-Inositol 1,3,4,5-tetrakisphosphate (R03428, EC 2.7.1.159). Catalysed by inositol-1,3,4-trisphosphate 5/6-kinase / inositol-tetrakisphosphate 1-kinase: ITPK1.
- D-myo-Inositol 1,4,5-trisphosphate <=> 1D-myo-Inositol 1,4,5,6-tetrakisphosphate. ATP + D-myo-Inositol 1,4,5-trisphosphate <=> ADP + 1D-myo-Inositol 1,4,5,6-tetrakisphosphate (R05800, EC 2.7.1.151). Catalysed by inositol-polyphosphate multikinase: IPMK.
- 1D-myo-Inositol 1,4,5,6-tetrakisphosphate <=> 1D-myo-Inositol 1,3,4,5,6-pentakisphosphate. ATP + 1D-myo-Inositol 1,4,5,6-tetrakisphosphate <=> ADP + 1D-myo-Inositol 1,3,4,5,6-pentakisphosphate (R05801, EC 2.7.1.151). Catalysed by inositol-polyphosphate multikinase: IPMK.
- 4-Aminobutyraldehyde <=> 4-Aminobutanoate. 4-Aminobutyraldehyde + NADP+ + H2O <=> 4-Aminobutanoate + NADPH + H+ (R01986, EC 1.2.1.3). Catalysed by aldehyde dehydrogenase (NAD+): ALDH2, ALDH3A2, ALDH1B1; aldehyde dehydrogenase family 9 member A1: ALDH9A1; aldehyde dehydrogenase family 7 member A1: 122423739, ALDH7A1.
- 4-Aminobutyraldehyde <=> 4-Aminobutanoate. 4-Aminobutyraldehyde + NAD+ + H2O <=> 4-Aminobutanoate + NADH + H+ (R02549, EC 1.2.1.3). Catalysed by aldehyde dehydrogenase (NAD+): ALDH2, ALDH3A2, ALDH1B1; aldehyde dehydrogenase family 9 member A1: ALDH9A1; aldehyde dehydrogenase family 7 member A1: 122423739, ALDH7A1.
- N-Methylputrescine <=> 1-Methylpyrrolinium. N-Methylputrescine + Oxygen + H+ <=> 1-Methylpyrrolinium + Hydrogen peroxide + Ammonia (R04027, EC 1.4.3.21). Catalysed by primary-amine oxidase: 122441340, 122441363, AOC3, AOC2.
- Putrescine <=> N-Acetylputrescine. Acetyl-CoA + Putrescine <=> CoA + N-Acetylputrescine (R01154, EC 2.3.1.57). Catalysed by diamine N-acetyltransferase: SAT1 (122434520), SAT2 (122445850).
- Spermidine <=> Spermine. S-Adenosylmethioninamine + Spermidine <=> 5'-Methylthioadenosine + Spermine (R02869, EC 2.5.1.22). Catalysed by spermine synthase: SMS (122435037).
- 5-Hydroxy-L-tryptophan <=> 5-Hydroxy-N-formylkynurenine. 5-Hydroxy-L-tryptophan + Oxygen <=> 5-Hydroxy-N-formylkynurenine (R02702, EC 1.13.11.52). Catalysed by indoleamine 2,3-dioxygenase: IDO2, IDO1.
- 5-Hydroxy-N-formylkynurenine <=> 5-Hydroxykynurenine. 5-Hydroxy-N-formylkynurenine + H2O <=> 5-Hydroxykynurenine + Formate (R04911, EC 3.5.1.9). Catalysed by arylformamidase: AFMID.
- L-Noradrenaline <=> 3,4-Dihydroxymandelaldehyde. L-Noradrenaline + H2O + Oxygen <=> 3,4-Dihydroxymandelaldehyde + Ammonia + Hydrogen peroxide (R02532, EC 1.4.3.4). Catalysed by monoamine oxidase: MAOA, MAOB.
- 3,4-Dihydroxymandelaldehyde <=> L-Adrenaline. L-Adrenaline + H2O + Oxygen <=> 3,4-Dihydroxymandelaldehyde + Methylamine + Hydrogen peroxide (R02919, EC 1.4.3.4). Catalysed by monoamine oxidase: MAOA, MAOB.
- L-Adrenaline <=> L-Metanephrine. S-Adenosyl-L-methionine + L-Adrenaline <=> S-Adenosyl-L-homocysteine + L-Metanephrine (R02920, EC 2.1.1.6). Catalysed by catechol O-methyltransferase: TOMT, COMT.
- L-Metanephrine <=> 3-Methoxy-4-hydroxyphenylglycolaldehyde. L-Metanephrine + H2O + Oxygen <=> 3-Methoxy-4-hydroxyphenylglycolaldehyde + Hydrogen peroxide + Methylamine (R04894, EC 1.4.3.4). Catalysed by monoamine oxidase: MAOA, MAOB.
- 3-Methoxy-4-hydroxyphenylglycolaldehyde <=> 3-Methoxy-4-hydroxymandelate. 3-Methoxy-4-hydroxyphenylglycolaldehyde + NAD+ + H2O <=> 3-Methoxy-4-hydroxymandelate + NADH + H+ (R04891, EC 1.2.1.5). Catalysed by aldehyde dehydrogenase (NAD(P)+): ALDH3B1, 122431337, ALDH3A1.
- 3-Methoxy-4-hydroxyphenylglycolaldehyde <=> 3-Methoxy-4-hydroxymandelate. 3-Methoxy-4-hydroxyphenylglycolaldehyde + NADP+ + H2O <=> 3-Methoxy-4-hydroxymandelate + NADPH + H+ (R04892, EC 1.2.1.5). Catalysed by aldehyde dehydrogenase (NAD(P)+): ALDH3B1, 122431337, ALDH3A1.
- 3,4-Dihydroxymandelaldehyde <=> 3,4-Dihydroxyphenylethyleneglycol. 3,4-Dihydroxyphenylethyleneglycol + NAD+ <=> 3,4-Dihydroxymandelaldehyde + NADH + H+ (R04880, EC 1.1.1.1). Catalysed by S-(hydroxymethyl)glutathione dehydrogenase / alcohol dehydrogenase: ADH5, 122441831; alcohol dehydrogenase 1/7: 122422349, ADH7; alcohol dehydrogenase 6: 122422119; alcohol dehydrogenase 4: ADH4.
- 3,4-Dihydroxyphenylethyleneglycol <=> 3-Methoxy-4-hydroxyphenylethyleneglycol. S-Adenosyl-L-methionine + 3,4-Dihydroxyphenylethyleneglycol <=> S-Adenosyl-L-homocysteine + 3-Methoxy-4-hydroxyphenylethyleneglycol (R04881, EC 2.1.1.6). Catalysed by catechol O-methyltransferase: TOMT, COMT.
- 3,4-Dihydroxymandelaldehyde <=> 3,4-Dihydroxymandelate. 3,4-Dihydroxymandelaldehyde + NAD+ + H2O <=> 3,4-Dihydroxymandelate + NADH + H+ (R04882, EC 1.2.1.5). Catalysed by aldehyde dehydrogenase (NAD(P)+): ALDH3B1, 122431337, ALDH3A1.
- 3,4-Dihydroxymandelate <=> 3-Methoxy-4-hydroxymandelate. S-Adenosyl-L-methionine + 3,4-Dihydroxymandelate <=> S-Adenosyl-L-homocysteine + 3-Methoxy-4-hydroxymandelate (R04887, EC 2.1.1.6). Catalysed by catechol O-methyltransferase: TOMT, COMT.
- 3,4-Dihydroxymandelaldehyde <=> 3,4-Dihydroxymandelate. 3,4-Dihydroxymandelaldehyde + NADP+ + H2O <=> 3,4-Dihydroxymandelate + NADPH + H+ (R04883, EC 1.2.1.5). Catalysed by aldehyde dehydrogenase (NAD(P)+): ALDH3B1, 122431337, ALDH3A1.
- L-Noradrenaline <=> L-Normetanephrine. S-Adenosyl-L-methionine + L-Noradrenaline <=> S-Adenosyl-L-homocysteine + L-Normetanephrine (R02534, EC 2.1.1.6). Catalysed by catechol O-methyltransferase: TOMT, COMT.
- L-Normetanephrine <=> 3-Methoxy-4-hydroxyphenylglycolaldehyde. L-Normetanephrine + H2O + Oxygen <=> 3-Methoxy-4-hydroxyphenylglycolaldehyde + Ammonia + Hydrogen peroxide (R04893, EC 1.4.3.4). Catalysed by monoamine oxidase: MAOA, MAOB.
- L-Glutamate 5-semialdehyde <=> L-Glutamate. L-Glutamate 5-semialdehyde + NAD+ + H2O <=> L-Glutamate + NADH + H+ (R00245, EC 1.2.1.88). Catalysed by 1-pyrroline-5-carboxylate dehydrogenase: ALDH4A1.
- 3'-Phosphoadenylyl sulfate <=> Adenylyl sulfate. 3'-Phosphoadenylyl sulfate + H2O <=> Adenylyl sulfate + Orthophosphate (R00508, EC 3.1.3.7). Catalysed by 3'(2'), 5'-bisphosphate nucleotidase: BPNT1 (122452158); Golgi-resident PAP phosphatase: BPNT2 (122450912).
- D-Galactose <=> Galactitol. D-Galactose + NADH + H+ <=> Galactitol + NAD+ (R01093, EC 1.1.1.21). Catalysed by aldehyde reductase: 122435861, AKR1B1, AKR1B10.
- D-Galactose <=> Galactitol. D-Galactose + NADPH + H+ <=> Galactitol + NADP+ (R01095, EC 1.1.1.21). Catalysed by aldehyde reductase: 122435861, AKR1B1, AKR1B10.
- UDP-alpha-D-galactose <=> Lactose. UDP-alpha-D-galactose + D-Glucose <=> UDP + Lactose (R00503, EC 2.4.1.22). Catalysed by alpha-lactalbumin: LALBA (122427245); beta-1,4-galactosyltransferase 1: B4GALT1; beta-1,4-galactosyltransferase 2: B4GALT2.
- Lactose <=> alpha-D-Glucose + D-Galactose. Lactose + H2O <=> alpha-D-Glucose + D-Galactose (R01678, EC 3.2.1.108, 3.2.1.23). Catalysed by lactase-phlorizin hydrolase: LCT (122453560); beta-galactosidase: GLB1.
- Raffinose <=> Sucrose. Raffinose + H2O <=> D-Galactose + Sucrose (R01103, EC 3.2.1.22). Catalysed by alpha-galactosidase: 122435840.
- Melibiose <=> D-Glucose. Melibiose + H2O <=> D-Galactose + D-Glucose (R01101, EC 3.2.1.22). Catalysed by alpha-galactosidase: 122435840.
- D-Gal alpha 1->6D-Gal alpha 1->6D-Glucose <=> D-Galactose. D-Gal alpha 1->6D-Gal alpha 1->6D-Glucose + H2O <=> D-Galactose + Melibiose (R05549, EC 3.2.1.22). Catalysed by alpha-galactosidase: 122435840.
- Raffinose <=> Stachyose. Stachyose + H2O <=> Raffinose + D-Galactose (R03634, EC 3.2.1.22). Catalysed by alpha-galactosidase: 122435840.
- 1-Alkyl-2-acylglycerol <=> 1-Alkyl-2-acylglycerophosphoethanolamine. CDP-ethanolamine + 1-Alkyl-2-acylglycerol <=> CMP + 1-Alkyl-2-acylglycerophosphoethanolamine (R06364, EC 2.7.8.1). Catalysed by ethanolaminephosphotransferase: SELENOI; choline/ethanolamine phosphotransferase: CEPT1.
- sn-Glycerol 3-phosphate <=> Glycerone phosphate. sn-Glycerol 3-phosphate + NAD+ <=> Glycerone phosphate + NADH + H+ (R00842, EC 1.1.1.8). Catalysed by glycerol-3-phosphate dehydrogenase (NAD+): 122422929, GPD1L (122424514), GPD1 (122427694).
- sn-Glycerol 3-phosphate <=> Glycerol. ATP + Glycerol <=> ADP + sn-Glycerol 3-phosphate (R00847, EC 2.7.1.30). Catalysed by glycerol kinase: 122426523, GK2 (122428411), GK (122435048).
- sn-Glycerol 3-phosphate <=> Glycerone phosphate. sn-Glycerol 3-phosphate + FAD <=> Glycerone phosphate + FADH2 (R00848, EC 1.1.5.3). Catalysed by glycerol-3-phosphate dehydrogenase: GPD2 (122453845).

This pathway is Metabolic pathways - Cervus canadensis (wapiti).
KEGG pathway ccad01100
